AGORA2 Streptococcus agalactiae GB00963: Glutamate metabolism
Organism: Streptococcus agalactiae GB00963
6 reactions and 6 genes.

1. glutamate racemase, EC 5.1.1.3
   D-Glutamate <-> L-glutamate  (cytosol)
   Genes: 1154963.3.913.peg

2. L-Alanine Transaminase, EC 2.6.1.2
   2-Oxoglutarate + L-alanine <-> L-glutamate + Pyruvate  (cytosol)
   Genes: 1154963.3.992.peg

3. ATP:L-glutamate 1-phosphotransferase
   ATP + L-glutamate + H+ <-> ADP + L-Glutamyl 1-phosphate  (cytosol)
   Genes: QOR44_RS08600 [WP_001096753.1] or SAG0372_RS0105535

4. Glutamine Synthetase, EC 6.3.1.2
   ATP + L-glutamate + Ammonium -> ADP + L-glutamine + H+ + phosphate  (cytosol)
   Genes: 1154963.3.1074_18.peg

5. glutamate dehydrogenase (NADP), EC 1.4.1.4
   L-glutamate + H2O + NADP+ <-> 2-Oxoglutarate + H+ + NADPH + Ammonium  (cytosol)
   Genes: 1154963.3.1398_8.peg

6. 1-pyrroline-5-carboxylate dehydrogenase, EC 1.5.1.12
   1-Pyrroline-5-carboxylate + 2 H2O + NAD+ -> L-glutamate + H+ + NADH  (cytosol)

Genes: 1154963.3.992.peg, QOR44_RS08600, SAG0372_RS0105535, 1154963.3.1074_18.peg, 1154963.3.1398_8.peg, 1154963.3.913.peg